One subsystem of Shewanella_baltica_S5_bc05__testmultiplegenomes_RAST_fbamodel_SEED_model (TheMEMOLab/SalmonMicrobialGenomeAtlas_SMGA), a genome-scale metabolic model of Shewanella baltica: 6 reactions and 14 genes.
The model file names no subsystems; reactions are grouped by the subsystem or pathway that their identifiers have in BiGG, VMH, KEGG or MetaCyc, so a group may be only a fragment of its pathway.

- ATP + Glycine + gamma-Glutamylcysteine -> ADP + Phosphate + GSH + H+ in the cytosol_0. gamma-L-Glutamyl-L-cysteine:glycine ligase (ADP-forming) (EC 6.3.2.3), encoded by Shewanella_baltica_S5_bc05__testmultiplegenomes.RAST.CDS.3706.
- H2O2 + 2 GSH -> 2 H2O + Oxidized glutathione in the cytosol_0. Glutathione:hydrogen-peroxide oxidoreductase (EC 1.11.1.9), encoded by Shewanella_baltica_S5_bc05__testmultiplegenomes.RAST.CDS.3145 or Shewanella_baltica_S5_bc05__testmultiplegenomes.RAST.CDS.1358.
- H2O + GSH <-> L-Glutamate + Cys-Gly in the cytosol_0. glutathione gamma glutamylaminopeptidase (EC 2.3.2.2, 3.4.19.13), encoded by Shewanella_baltica_S5_bc05__testmultiplegenomes.RAST.CDS.676 or Shewanella_baltica_S5_bc05__testmultiplegenomes.RAST.CDS.2725.
- ATP + L-Glutamate + L-Cysteine -> ADP + Phosphate + H+ + gamma-Glutamylcysteine in the cytosol_0. L-Glutamate:L-cysteine gamma-ligase (ADP-forming) (EC 6.3.2.2), encoded by Shewanella_baltica_S5_bc05__testmultiplegenomes.RAST.CDS.3398.
- H2O + Cys-Gly <-> Glycine + L-Cysteine in the cytosol_0. L cysteinylglycine dipeptidase (EC 3.4.11.1, 3.4.11.2, 3.4.11.23), encoded by Shewanella_baltica_S5_bc05__testmultiplegenomes.RAST.CDS.1469 or Shewanella_baltica_S5_bc05__testmultiplegenomes.RAST.CDS.2010 or (Shewanella_baltica_S5_bc05__testmultiplegenomes.RAST.CDS.905 or Shewanella_baltica_S5_bc05__testmultiplegenomes.RAST.CDS.2531) or (Shewanella_baltica_S5_bc05__testmultiplegenomes.RAST.CDS.1265 or Shewanella_baltica_S5_bc05__testmultiplegenomes.RAST.CDS.869) or Shewanella_baltica_S5_bc05__testmultiplegenomes.RAST.CDS.2010 or Shewanella_baltica_S5_bc05__testmultiplegenomes.RAST.CDS.3660.
- NADP + 2 GSH -> NADPH + H+ + Oxidized glutathione in the cytosol_0. glutathione:NADP+ oxidoreductase (EC 1.6.4.2, 1.8.1.7), encoded by Shewanella_baltica_S5_bc05__testmultiplegenomes.RAST.CDS.4607.

Genes: Shewanella_baltica_S5_bc05__testmultiplegenomes.RAST.CDS.3706, Shewanella_baltica_S5_bc05__testmultiplegenomes.RAST.CDS.3398, Shewanella_baltica_S5_bc05__testmultiplegenomes.RAST.CDS.1469, Shewanella_baltica_S5_bc05__testmultiplegenomes.RAST.CDS.2010, Shewanella_baltica_S5_bc05__testmultiplegenomes.RAST.CDS.905, Shewanella_baltica_S5_bc05__testmultiplegenomes.RAST.CDS.2531, Shewanella_baltica_S5_bc05__testmultiplegenomes.RAST.CDS.1265, Shewanella_baltica_S5_bc05__testmultiplegenomes.RAST.CDS.869, Shewanella_baltica_S5_bc05__testmultiplegenomes.RAST.CDS.3660, Shewanella_baltica_S5_bc05__testmultiplegenomes.RAST.CDS.3145, Shewanella_baltica_S5_bc05__testmultiplegenomes.RAST.CDS.1358, Shewanella_baltica_S5_bc05__testmultiplegenomes.RAST.CDS.676, Shewanella_baltica_S5_bc05__testmultiplegenomes.RAST.CDS.2725, Shewanella_baltica_S5_bc05__testmultiplegenomes.RAST.CDS.4607

Subsystem: Glutathione metabolism